C_beijerinckii_13821 (DriesClose/Validation-PaRMMoSaHN): flavin biosynthesis II (archaea)
Organism: an organism or community that the file does not name
7 reactions and 5 genes.

1. ATP:FMN adenylyltransferase (rxn00122_c0), EC 2.7.7.2
   ATP + FMN <-> PPi + FAD  (cytosol)
   Genes: EGBHEG_19700

2. 2,5-Diamino-6-hydroxy-4-(5-phosphoribosylamino)-pyrimidine 2-aminohydrolase (rxn02475_c0), EC 3.5.4.26
   H2O + H+ + 2,5-Diamino-6-(5'-phosphoribosylamino)-4-pyrimidineone -> NH3 + 5-Amino-6--5-phosphoribosylaminouracil  (cytosol)
   Genes: EGBHEG_19790

3. D-ribulose 5-phosphate formate-lyase (L-3,4-dihydroxybutan-2-one 4-phosphate-forming) (rxn05040_c0), EC 4.1.99.12
   D-Ribulose5-phosphate -> H+ + Formate + 3-4-dihydroxy-2-butanone4-phosphate  (cytosol)
   Genes: EGBHEG_19800

4. 5-amino-6-(D-ribitylamino)uracil butanedionetransferase (rxn03080_c0), EC 2.5.1.78
   4--1-D-Ribitylamino-5-aminouracil + 3-4-dihydroxy-2-butanone4-phosphate <-> 2 H2O + Phosphate + H+ + 6-7-Dimethyl-8--1-D-ribityllumazine  (cytosol)
   Genes: EGBHEG_19805

5. 6,7-Dimethyl-8-(1-D-ribityl)lumazine:6,7-dimethyl-8-(1-D-ribityl)lumazine 2,3-butanediyltransferase (rxn00048_c0), EC 2.5.1.9
   H+ + 2 6-7-Dimethyl-8--1-D-ribityllumazine -> Riboflavin + 4--1-D-Ribitylamino-5-aminouracil  (cytosol)
   Genes: EGBHEG_19795

6. 2,5-diamino-6-ribitylamino-4(3H)-pyrimidinone 5'-phosphate deaminase (rxn10506_c0), EC 3.5.4.26
   H2O + H+ + 2,5-diamino-6-ribitylamino-4(3H)-pyrimidinone 5'-phosphate -> NH3 + 5-Amino-6--5-phosphoribitylaminouracil  (cytosol)
   Genes: EGBHEG_19790

7. pyrimidine phosphatase (rxn05039_c0), EC 3.1.3.104
   H2O + 5-Amino-6--5-phosphoribitylaminouracil -> Phosphate + 4--1-D-Ribitylamino-5-aminouracil  (cytosol)